Organism: Mus musculus
Category: Metabolic

Summary:
A triglyceride (TG, triacylglycerol, TAG, or triacylglyceride) is an ester derived from glycerol and three fatty acids. Triglycerides are the main constituents of body fat in humans and other animals, as well as vegetable fat. They are also present in the blood to enable the bidirectional transference of adipose fat and blood glucose from the liver, and are a major component of human skin oils (Wikipedia). De novo biosynthesis of triglycerides is also known as the phosphatidic acid pathway, and it is mainly associated with the liver and adipose tissue. All membrane-localized enzymes are coloured dark green in the image. First, dihydroxyacetone phosphate (or glycerone phosphate) from glycolysis is used by the cytosolic enzyme glycerol-3-phosphate dehydrogenase [NAD(+)] to synthesize sn-glycerol 3-phosphate. Second, the mitochondrial outer membrane enzyme glycerol-3-phosphate acyltransferase esterifies an acyl-group to the sn-1 position of sn-glycerol 3-phosphate to form 1-acyl-sn-glycerol 3-phosphate (lysophosphatidic acid or LPA). The next three steps are localized to the endoplasmic reticulum membrane. The enzyme 1-acyl-sn-glycerol-3-phosphate acyltransferase converts LPA into phosphatidic acid (1,2-diacyl-sn-glycerol 3-phosphate) by esterifying an acyl-group to the sn-2 position of the glycerol backbone. Next, magnesium-dependent phosphatidate phosphatase catalyzes the conversion of phosphatidic acid into diacylglycerol. Last, the enzyme diacylglycerol O-acyltransferase synthesizes triacylglycerol from diacylglycerol and a fatty acyl-CoA.

Reactions:
1. NADH + Dihydroxyacetone phosphate + Hydrogen Ion => NAD + Glycerol 3-phosphate; enzyme: Glycerol-3-phosphate dehydrogenase [NAD(+)], cytoplasmic (Gpd1)
2. Docosanoyl-CoA + Glycerol 3-phosphate => Coenzyme A + LPA(22:0/0:0); enzyme: Glycerol-3-phosphate acyltransferase 1, mitochondrial (Gpam)
3. Transport: LPA(22:0/0:0) [Mitochondrial Outer Membrane] => LPA(22:0/0:0) [Endoplasmic Reticulum Membrane]
4. Palmityl-CoA + LPA(22:0/0:0) => Coenzyme A + PA(22:0/16:0); enzyme: 1-acyl-sn-glycerol-3-phosphate acyltransferase beta (Agpat2)
5. Water + PA(22:0/16:0) => DG(22:0/16:0/0:0) + Phosphate; enzyme: Phosphatidate phosphatase LPIN1 (Lpin1)
6. Isotetracosanoyl-CoA + DG(22:0/16:0/0:0) => Coenzyme A + TG(22:0/16:0/i-24:0); enzyme: Diacylglycerol O-acyltransferase 1 (Dgat1)

Linked pathways:
Glycolysis via Dihydroxyacetone phosphate

Proteins:
Diacylglycerol O-acyltransferase 1 (Dgat1, Q9Z2A7); Glycerol-3-phosphate acyltransferase 1, mitochondrial (Gpam, Q61586); Phosphatidate phosphatase LPIN1 (Lpin1, Q91ZP3); 1-acyl-sn-glycerol-3-phosphate acyltransferase beta (Agpat2, Q8K3K7); Glycerol-3-phosphate dehydrogenase [NAD(+)], cytoplasmic (Gpd1, P13707)

Metabolites:
Coenzyme A; DG(22:0/16:0/0:0); Dihydroxyacetone phosphate; Docosanoyl-CoA; Glycerol 3-phosphate; Hydrogen Ion; Isotetracosanoyl-CoA; LPA(22:0/0:0); NAD; NADH; PA(22:0/16:0); Palmityl-CoA; Phosphate; TG(22:0/16:0/i-24:0); Water

Pathway: De Novo Triacylglycerol Biosynthesis TG(22:0/16:0/i-24:0) (SMP0102532, PW103572)